Porphyrin metabolism - Candidatus Profftella armatura (Diaphorina cf. continua)
KEGG pathway parm00860
Organism: Candidatus Profftella armatura (Diaphorina cf. continua) (Prokaryotes > Bacteria > Betaproteobacteria > Profftella)
Derived from the reference map by orthology, which does not show that the pathway is active here.
Only part of this genome's gene assignments is listed here.
Class: Metabolism > Metabolism of cofactors and vitamins

Porphyrins are a group of chemical compounds with the backbone ring structure consisting of four linked pyrrole units. Metal complexes of porphyrins, as well as those of corrinoids with the one-carbon shorter ring structure, play important biological roles. They include iron-containing heme, magnesium-containing chlorophyll, nickel-containing coenzyme F430 and cobalt-containing cobamide (such as vitamin B12 coenzyme) as shown in this map.

Reactions
L-Glutamate => L-Glutamyl-tRNA(Glu). tRNA(Glu) + L-Glutamate + ATP <=> L-Glutamyl-tRNA(Glu) + Diphosphate + AMP (R05578, EC 6.1.1.17). Catalysed by glutamyl-tRNA synthetase: gltX (PADco_1460).
Fe2+ => Fe3+. Oxygen + 4 Fe2+ + 4 H+ <=> 4 Fe3+ + 2 H2O (R00078, EC 1.16.3.1). Catalysed by bacterioferritin: bfr (PADco_2010).
